adenine and adenosine salvage III in an organism or community that the file does not name
Subsystem of B22L (wtscott31/megasphaera-mjr8396c-gem), a genome-scale metabolic model of an organism or community that the file does not name. It holds 3 reactions and 2 genes.

reaction | equation | compartment | EC | gene rule | PMID
rxn00139_c0: AMP:diphosphate phospho-D-ribosyltransferase | PRPP + Adenine -> PPi + H+ + AMP | cytosol | 2.4.2.7 | NZ_CP007443_1_863 | -
rxn00915_c0: GMP:diphosphate 5-phospho-alpha-D-ribosyltransferase | PRPP + Guanine -> PPi + H+ + GMP | cytosol | 2.4.2.22 | NZ_CP007443_1_863 | -
rxn01544_c0: XMP:pyrophosphate phosphoribosyltransferase | PRPP + XAN -> PPi + H+ + XMP | cytosol | 2.4.2.22 | NZ_CP007443_1_742 | -